AGORA2 Escherichia coli H120: Exchange/demand reaction
Organism: Escherichia coli H120
268 reactions and 113 genes.

- ATP + H2O → ADP + H+ + phosphate in the cytosol. Demand for ATP, Cytosolic, no gene assigned.
- → DNA replication in the cytosol. DNA replication, encoded by EREG_RS09755 and EREG_RS05760 and unknown gene and (EREG_RS02880 or WP_000072067.1) and EREG_RS00855 and (EREG_RS02065 or EREG_RS0125560 or EREG_RS12365 or WP_050541230.1 or EREG_RS0125540) and EREG_RS07460 and unknown gene and EREG_RS02870 and (WP_000783654.1 or WP_000016233.1 or WP_000761761.1 or WP_000918827.1 or EREG_RS15120) and EREG_RS14905 and unknown genes and EREG_RS14945 and EREG_RS08170 and unknown genes and (WP_001281242.1 or EREG_RS06505) and EREG_RS26015 and EREG_RS18285 and unknown gene and (WP_000059111.1 or EREG_RS02865) and unknown gene.
- → Protein biosynthesis in the cytosol. Protein biosynthesis, encoded by EREG_RS03600 and EREG_RS03605 and EREG_RS03630 and EREG_RS05795 and EREG_RS15700 and EREG_RS03610 and EREG_RS15115 and EREG_RS15895 and EREG_RS03660 and EREG_RS21200 and (EREG_RS03555 or EREG_RS08990) and EREG_RS03635 and EREG_RS03650 and EREG_RS03250 and EREG_RS15705 and EREG_RS03590 and unknown gene and EREG_RS10500 and EREG_RS03625 and EREG_RS21190 and EREG_RS03595 and EREG_RS03565 and EREG_RS03570 and EREG_RS12700 and EREG_RS00570 and EREG_RS18240 and EREG_RS03665 and EREG_RS09735 and EREG_RS15600 and EREG_RS11685 and EREG_RS03615 and EREG_RS03245 and unknown gene and EREG_RS17020 and EREG_RS11425 and EREG_RS00565 and EREG_RS07040 and (EREG_RS03495 or WP_000004432.1) and EREG_RS05285 and EREG_RS11680 and EREG_RS12685 and EREG_RS00575 and unknown gene and EREG_RS15900 and EREG_RS20825 and EREG_RS03530 and EREG_RS10510 and unknown gene and EREG_RS04745 and EREG_RS13180 and unknown gene and EREG_RS21930 and EREG_RS03705 and EREG_RS21195 and EREG_RS07450 and (EREG_RS00850 or EREG_RS08985) and EREG_RS07900 and EREG_RS17205 and EREG_RS02860 and EREG_RS03655 and EREG_RS03645 and EREG_RS21205 and EREG_RS03585 and EREG_RS11695 and EREG_RS04740 and EREG_RS03620 and (EREG_RS14145 or EREG_RS12050) and EREG_RS03545 and unknown gene and EREG_RS03640 and EREG_RS03540 and unknown gene and EREG_RS03580 and EREG_RS09825 and EREG_RS03550 and EREG_RS03700 and EREG_RS03575.
- → RNA transcription in the cytosol. RNA transcription, encoded by unknown gene and EREG_RS05030 and EREG_RS00585 and unknown genes and EREG_RS12690 and EREG_RS06080 and EREG_RS15070 and EREG_RS03535 and (WP_001031057.1 or EREG_RS15620) and (EREG_RS02855 or WP_000239730.1) and EREG_RS00580 and (WP_000437371.1 or EREG_RS15125).
Boundary reactions, cytosol, leaves the system: 4-Hydroxy-benzyl alcohol; 5-deoxyribose; 5-Methylthio-D-ribose; S-Adenosyl-4-methylthio-2-oxobutanoate; glycolaldehyde; Hydroquinone; Sodium; Biotin; 5-Deoxyadenosine; glycine betaine; KDO(2)-lipid IV(A) with laurate; [ThiS protein].
Boundary reactions, cytosol, both ways: 4,5-dihydroxy-2,3-pentanedione; Produced biomass; 5,6-Dimethylbenzimidazole; Sulfur; Thiocarboxy-[ThiS protein].
Boundary reactions, extracellular space, both ways: 1,5-Diaminopentane; 2-Dehydro-3-deoxy-D-gluconate; 2-Demethylmenaquinone 8; 2-Hydroxyphenylacetate; 2-Oxobutanoate; (3,4-dihydroxyphenyl)acetate; L-dopa; 3-Hydroxyphenylacetate; 4-Aminobutanoate; 4-Aminobenzoate; (4-hydroxyphenyl)acetaldehyde; 5-Aminosalicylic Acid (Mesalamine); 5-Fluorouracil; 5-Methyltetrahydrofolate; 7-Aminoclonazepam; 7-Dehydrochenodeoxycholate; 3alpha,12alpha-Dihydroxy-7-oxo-5beta-cholanate; chenodeoxycholate; L-cysteate(1-); Acetate; N-Acetyl-5-Aminosalicylic Acid; Acetaldehyde; N-acetyl-D-glucosamine; N-Acetylisoniazid; Adenosine; Adenosylcobalamin; 2-Oxoglutarate; D-alanine; L-alanine; L-alanyl-L-aspartate; L-alanyl-L-glutamine; L-alanyl-L-glutamate; L-alanylglycine; L-alanyl-L-histidine; L-alanyl-L-leucine; L-alanyl-L-threonine; Allantoin; 7-Amino Nitrozepam; L-arabinose; Arbutin; L-arginine; L-asparagine; arsenite; arsenate; L-aspartate; Biotin; butanesulfonate; benzoate; Benzamide; calcium(2+); Cob(I)alamin; Cob(II)alamin; Cadmium; cellobiose; L-cysteinylglycine; Chloramphenicol; Choline; Cholate; Citrate; Chloride; Carbon dioxide; Co2+; L-Carnitine; cytosine; crotonobetaine; Cu2+; Cyanate; Cytidine; Clonazepam; 2-deoxyadenosine; deoxycholic acid; Deoxycytidine; Gemcitabine; 2,2-Difluorodeoxyuridine; glycochenodeoxycholate; Deoxyguanosine; 5,6-Dihydro-5-fluorouracil; 2,3-dihydroxicinnamic acid; 3-(2,3-Dihydroxyphenyl)propanoate; Deoxyinosine; Dimethylamine; Dimethyl sulfide; Dimethyl sulfoxide; Dopamine; 2-deoxy-D-ribose; Deoxyuridine; 17beta-estradiol 3-glucosiduronic acid; 16-Glucuronide-estriol; estrone 3-glucosiduronic acid; Ethanolamine; ethanesulfonate; Ethanol; formaldehyde; 5-Fluorocytosine; Fe2+; Fe3+; Ferrichrome; Folate; Formate; D-Fructose; D-Fructuronate; L-Fucose 1-phosphate; Fumarate; D-Glucose 6-phosphate; D-Galactose; D-Galactarate; D-Galactonate; galactitol; D-Galacturonate; D-Glucosamine; gamma-butyrobetaine; glycocholate; D-glucose; D-gluconate; D-glucarate(2-); D-glucuronate; L-glutamine; L-glutamate; Glycine; Glycyl-L-asparagine; Glycyl-L-aspartate; glycine betaine; Glycerol; Glycerol 3-phosphate; glycolate; Gly-Cys; Glycyl-L-glutamine; Glycyl-L-glutamate; Glycylleucine; Glycyl-L-methionine; Glycylphenylalanine; Glycylproline; Glycyl-L-tyrosine; Guanosine; proton; Hydrogen; Water; Hexadecanoate (n-C16:0); hexanesulfonate; Hg2+; L-histidine; Hypoxanthine; L-Idonate; L-isoleucine; indole-3-acetate; Indole; Inosine; Isethionic acid; Isoniazid; potassium.
Boundary reactions, extracellular space, both ways: D-lactate; L-lactate; Lactulose; Lactose; L-leucine; L-lysine; L-malate; Maltose; Maltohexaose; maltotriose; D-Mannose; D-Mannose 6-phosphate; mannotriose (beta-1,4); Melibiose; methanol; D-Methionine; L-methionine; L-methionyl-L-alanine; L-methionine-R-sulfoxide; L-Methionine Sulfoxide; magnesium; Mn2+; D-Mannitol; 3-(n-Morpholino)Propanesulfonic Acid; Menaquinone 7; Menaquinone 8; methanesulfonate; Sodium; Nicotinate; Nicotinamide; Nitrosochloramphenicol; Ammonium; NMN; Nitrite; Nitrate; Nitrazepam, Benzalin, Neozepam; O2; octadecanoate (n-C18:0); Ornithine; oxalate(2-); phenylacetate; Lead; p-Cresol; L-phenylalanine; Protoheme; hydrogenphosphate; Pimelate; (R)-Pantothenate; Propionate; Diphosphate; Phenylpropanoate; L-proline; Putrescine; Pyridoxamine; Pyridoxal; Pyridoxine; R406; R788 (Fostamatinib); regorafenib-N-ß-glucuronide; D-ribose; Riboflavin; L-Rhamnose; Salicin; D-glucitol; selenate; selenite; D-serine; L-serine; Siroheme; sulfate; Spermidine; Stachyose; Succinate; Sucrose; sulfoacetate; D-Tagaturonate; Taurine; taurocholate; taurochenodeoxycholate; Taurodeoxycholic acid; 5,6,7,8-Tetrahydrofolate; Thiamin; L-threonine; Thymidine; trimethylamine; Trimethylamine N-oxide; Trehalose; L-tryptophan; thiosulfate(2-); tetradecanoate (n-C14:0); L-tyrosine; uracil; Uridine; L-valine; Xanthine; aldehydo-D-xylose; Zinc.

Genes: EREG_RS09755, EREG_RS05760, EREG_RS02880, WP_000072067.1, EREG_RS00855, EREG_RS02065, EREG_RS0125560, EREG_RS12365, WP_050541230.1, EREG_RS0125540, EREG_RS07460, EREG_RS02870, WP_000783654.1, WP_000016233.1, WP_000761761.1, WP_000918827.1, EREG_RS15120, EREG_RS14905, EREG_RS14945, EREG_RS08170, WP_001281242.1, EREG_RS06505, EREG_RS26015, EREG_RS18285, WP_000059111.1, EREG_RS02865, EREG_RS03600, EREG_RS03605, EREG_RS03630, EREG_RS05795, EREG_RS15700, EREG_RS03610, EREG_RS15115, EREG_RS15895, EREG_RS03660, EREG_RS21200, EREG_RS03555, EREG_RS08990, EREG_RS03635, EREG_RS03650, EREG_RS03250, EREG_RS15705, EREG_RS03590, EREG_RS10500, EREG_RS03625, EREG_RS21190, EREG_RS03595, EREG_RS03565, EREG_RS03570, EREG_RS12700, EREG_RS00570, EREG_RS18240, EREG_RS03665, EREG_RS09735, EREG_RS15600, EREG_RS11685, EREG_RS03615, EREG_RS03245, EREG_RS17020, EREG_RS11425, EREG_RS00565, EREG_RS07040, EREG_RS03495, WP_000004432.1, EREG_RS05285, EREG_RS11680, EREG_RS12685, EREG_RS00575, EREG_RS15900, EREG_RS20825, EREG_RS03530, EREG_RS10510, EREG_RS04745, EREG_RS13180, EREG_RS21930, EREG_RS03705, EREG_RS21195, EREG_RS07450, EREG_RS00850, EREG_RS08985, EREG_RS07900, EREG_RS17205, EREG_RS02860, EREG_RS03655, EREG_RS03645, EREG_RS21205, EREG_RS03585, EREG_RS11695, EREG_RS04740, EREG_RS03620, EREG_RS14145, EREG_RS12050, EREG_RS03545, EREG_RS03640, EREG_RS03540, EREG_RS03580, EREG_RS09825, EREG_RS03550, EREG_RS03700, EREG_RS03575, EREG_RS05030, EREG_RS00585, EREG_RS12690, EREG_RS06080, EREG_RS15070, EREG_RS03535, WP_001031057.1, EREG_RS15620, EREG_RS02855, WP_000239730.1, EREG_RS00580, WP_000437371.1, EREG_RS15125